One subsystem of 242619.8 (emmamglass/PATHGENN), a genome-scale metabolic model of Porphyromonas gingivalis W83: 4 reactions and 5 genes.
The model file names no subsystems; reactions are grouped by the subsystem or pathway that their identifiers have in BiGG, VMH, KEGG or MetaCyc, so a group may be only a fragment of its pathway.
Gene identifiers with a prefix, such as pgi:PG_0329, appear to be sequence matches in KEGG and can belong to other species.

reaction | equation | compartment | EC | gene rule | PMID
5-Formiminotetrahydrofolate:L-glutamate N-formiminotransferase | 5-Formiminotetrahydrofolate + L-Glutamate <-> N-Formimino-L-glutamate + Tetrahydrofolate | cytosol | 2.1.2.5 | pgi:PG_0329 or mgk:FSB76_22990 | -
4,5-Dihydro-4-oxo-5-imidazolepropanoate hydro-lyase | 4-Imidazolone-5-propanoate <-> Urocanate + H2O | cytosol | 4.2.1.49 | pgi:PG_1872 | -
4-imidazolone-5-propanoate amidohydrolase | H2O + 4-Imidazolone-5-propanoate -> N-Formimino-L-glutamate | cytosol | 3.5.2.7 | pgi:PG_0328 | -
L-Histidine Ammonia-Lyase (Urocanate-Forming) | L-Histidine -> Urocanate + NH3 | cytosol | 4.3.1.3 | pgi:PG_0324 | -

Subsystem: Histidine metabolism